Gilliamella_apicola_wkB1GF (mSoraya/microbial_interactions): Exchange and demand reactions
Organism: Gilliamella apicola
277 reactions.

Boundary reactions, extracellular space, both ways: (R)-Propane-1,2-diol; (S)-Propane-1,2-diol; D-Glucose; H2O; 2',3'-Cyclic AMP; 2',3'-Cyclic CMP; 2',3'-Cyclic GMP; 2',3'-Cyclic UMP; Meso-2,6-Diaminoheptanedioate; H+; 2 Hydroxymethyl phenol; 2-Phosphoglycolate; 3,4-Dihydroxyphenylacetaldehyde; L-Leucine; 3'-AMP; 3'-cmp; 3'-GMP; 3 Hydroxyphenylacetic acid; 3-Hydroxypropanoate; L-alanine-D-glutamate-meso-2,6-diaminoheptanedioate; 3-Phospho-D-glycerate; 3'-UMP; 4-Hydroxybenzoate; 4-Hydroxyphenylacetaldehyde; L-Alanine; 4-Hydroxy-L-threonine; Chloride; L-alanine-D-glutamate-meso-2,6-diaminoheptanedioate-D-alanine; 5-Dehydro-D-gluconate; 5-Methylthio-D-ribose; L-Arabinose; 4-Aminobutanoate; Acetoacetate; Acetaldehyde; N-Acetyl-D-galactosamine 1-phosphate; N-Acetyl-D-galactosamine; N-Acetyl-D-glucosamine 1-phosphate; N-Acetyl-D-glucosamine; Acetate; Choline; N-Acetyl-D-mannosamine; N-Acetylneuraminate; Phosphate; O-Acetyl-L-serine; Adenosine; Inosine; Ammonium; Adenine; Agmatine; 2-Oxoglutarate; L-Malate; D-Alanyl-D-alanine; L-Asparagine; L-Cysteine; D-Alanine; L-Glutamine; Glycine; L-Serine; L-Threonine; L-Arginine; D-Allose; Allantoin; AMP; Cys-Gly; Maltose; N-Acetyl-D-glucosamine(anhydrous)N-Acetylmuramic acid; D Arabinose; Fe3+; Arbutin; L-Lysine; Ornithine; L-Ascorbate; L-Aspartate; L-Phenylalanine; Arsenite; Arsenate; Potassium; L-Proline; Beta-Alanine; Cellobiose; Methanol; Alpha Methyl D glucoside; Beta Methylglucoside; Butyrate (n-C4:0); Benzoate; Calcium; N,N'-diacetylchitobiose; Citrate; Magnesium; Mn2+; Co2+; Zinc; Succinate; Formate; Cold adapted KDO(2)-lipid (A); Oxalate; CMP; CO2; Core oligosaccharide lipid A; L-Carnitine; Cytosine; Cu2+; Cu+; Hydrogen cyanide; L-Glutamate; Cytidine; Deoxyadenosine; Deoxyinosine; DAMP; DCMP; Deoxycytidine; 2-Dehydro-3-deoxy-D-gluconate; DGMP; Deoxyguanosine; Dihydroxyacetone; DIMP; D-Lactate; Dimethyl sulfide; Dimethyl sulfoxide; Dopamine; Deoxyribose; D-Serine; DTMP; DUMP; Deoxyuridine; 1-deoxy-D-xylulose; Phosphoethanolamine KDO(2)-lipid (A); D-Galacturonate; Ethanolamine; Ethanesulfonate; Ethanol; H2; D-Fructose 6-phosphate; Formaldehyde; Fe2+; Enterochelin; Fe-enterobactin; Formamide; D-Fructose; D-Fructuronate; L-Fucose; Fumarate; D-Glucose 1-phosphate; Sn-Glycero-3-phosphocholine; Sn-Glycero-3-phosphoethanolamine; Glycerophosphoglycerol; Sn-Glycero-3-phospho-1-inositol; Glycerophosphoserine; D-Glucose 6-phosphate; Alpha-D-Galactose 1-phosphate.

Boundary reactions, extracellular space, both ways: D-Galactose; Beta D-Galactose; L-Galactonate; D-Galactonate; D Galactarate; D-Galactarate; Galactitol; D-Glucosamine; GDP; Reduced glutathione; D-Gluconate; D-Glucarate; D-Glucuronate 1-phosphate; D-Glucuronate; Glycerol 3-phosphate; D-Glyceraldehyde; Glycine betaine; Glycerol 2-phosphate; (R)-Glycerate; Glycolate; Glycerol; GMP; Guanosine; Hydrogen peroxide; GTP; Guanine; Hydrogen sulfide; 3-hydroxycinnamic acid; Protoheme; L-Histidine; L-Homoserine; 4-Hydroxyphenylacetate; 3-(3-hydroxy-phenyl)propionate; Hydroquinone; Hypoxanthine; Hexanoate (n-C6:0); Isocitrate; L-Idonate; L-Isoleucine; IMP; Indole; Myo-Inositol; KDO(2)-lipid IV(A); Lactose; L-alanine-L-glutamate; KDO(2)-lipid (A); L-Lactate; L-Lyxose; Maltoheptaose; Maltotetraose; D-Mannose; 2(alpha-D-Mannosyl)-D-glycerate; Melibiose; L-Methionine; L-methionine-R-sulfoxide; S-Methyl-L-methionine; D-Mannitol; Molybdate; Methanesulfonate; Nitrous oxide; Nicotinate; NMN; Nitrite; UMP; N Ribosylnicotinamide C11H15N2O5; Nitrate; Nitric oxide; Uridine; Oxaloacetate; Orotate; Phenylacetaldehyde; Phenylacetic acid; (R)-Pantothenate; Propionate (n-C3:0); Phenylpropanoate; L-Prolinylglycine; Putrescine; Pyridoxal; Pyruvate; Quinate; UDPglucose; Sulfate; L-Tryptophan; L-Tyrosine; L-Valine; Raffinose; Spermidine; Thiocyanate; UDPgalactose; Urea; D-Ribose; L-Rhamnose; Salmochelin-S4-Fe-III; Salmochelin-S4; Salicin; D-Sorbitol; Shikimate; Sulfite; Sulfur; Sucrose; D-tartrate; L-tartrate; Tetrathionate; Thiamin; Thymidine; Thymine; Trimethylamine; Trimethylamine N-oxide; Toluene; Trehalose; Thiosulfate; Tyramine; UDP-N-acetyl-D-glucosamine; UDP-N-acetyl-D-galactosamine; UDP-D-glucuronate; Uracil; Xanthine; Xanthosine 5'-phosphate; Xanthosine; D-Xylose.

Boundary reactions, extracellular space, leaves the system: O2.

Boundary reactions, cytosol, leaves the system: 2-Octaprenyl-6-hydroxyphenol; 5'-deoxyribose; Bis-molybdopterin guanine dinucleotide; 4-hydroxy-5-methyl-3(2H)-furanone; Lipoate (protein bound); Siroheme.